UMP biosynthesis III in an organism or community that the file does not name
Subsystem of ecoli (jotech/gapseq), a genome-scale metabolic model of an organism or community that the file does not name. It holds 7 reactions and 7 genes.

- H2O + 2 ATP + L-Glutamine + H2CO3 => Phosphate + 2 H+ + 2 ADP + L-Glutamate + Carbamoylphosphate in the cytosol. hydrogen-carbonate:L-glutamine amido-ligase (ADP-forming, carbamate-phosphorylating) (EC 6.3.5.5), encoded by NP_414573.1 and NP_414574.1.
- Carbamoylphosphate + L-Aspartate <=> Phosphate + H+ + N-Carbamoyl-L-aspartate in the cytosol. Carbamoyl-phosphate:L-aspartate carbamoyltransferase (EC 2.1.3.2), encoded by NP_418665.1 or NP_418666.1.
- H2O + S-Dihydroorotate <=> H+ + N-Carbamoyl-L-aspartate in the cytosol. (S)-Dihydroorotate amidohydrolase (EC 3.5.2.3), encoded by NP_415580.1.
- PRPP + Orotate => PPi + H+ + Orotidylic acid in the cytosol. Orotidine-5'-phosphate:diphosphate phospho-alpha-D-ribosyl-transferase (EC 2.4.2.10), encoded by NP_418099.1.
- H+ + Orotidylic acid => CO2 + UMP in the cytosol. orotidine-5'-phosphate carboxy-lyase (UMP-forming) (EC 4.1.1.23), encoded by NP_415797.1.
- NH3 + 2 ATP + H2CO3 => Phosphate + 2 H+ + 2 ADP + Carbamoylphosphate in the cytosol. rxn07456 (EC 6.3.5.5), encoded by NP_414573.1 and NP_414574.1.
- PRPP + 5-FU => PPi + 5-Fluorouridine monophosphate in the cytosol. 5-fluorouridine monophosphate:diphosphate phospho-alpha-D-ribosyl-transferase (EC 2.4.2.10), encoded by NP_418099.1.